GCA_900475675.1 (dienerlab/2026_strain_course): L-serine biosynthesis I
Organism: an organism or community that the file does not name
4 reactions and 2 genes.

- H2O + phosphoserine -> Phosphate + L-Serine in the cytosol. O-phospho-L-serine phosphohydrolase (EC 3.1.3.3), encoded by LS483403_1_1145.
- H2O + D-O-Phosphoserine -> Phosphate + D-Serine in the cytosol. D-O-Phosphoserine phosphohydrolase (EC 3.1.3.3), encoded by LS483403_1_1145.
- 2-Oxoglutarate + phosphoserine <-> L-Glutamate + 3-Phosphonooxypyruvate in the cytosol. 3-Phosphoserine:2-oxoglutarate aminotransferase (EC 2.6.1.52), encoded by LS483403_1_1315.
- 2-Oxoglutarate + 4-(Phosphonooxy)-threonine <-> L-Glutamate + 2-Oxo-3-hydroxy-4-phosphobutanoate in the cytosol. O-Phospho-4-hydroxy-L-threonine:2-oxoglutarate aminotransferase (EC 2.6.1.52), encoded by LS483403_1_1315.

Genes: LS483403_1_1145, LS483403_1_1315